filtered-Reactions.tbl (DriesClose/Validation-PaRMMoSaHN): testosterone and androsterone degradation to androstendione
Organism: an organism or community that the file does not name
6 reactions and 1 gene.

reaction | equation | compartment | EC | gene rule | PMID
Androsterone:NAD+ oxidoreductase | NAD + Androsterone ⇌ H+ + NADH + Androstanedione | cytosol | 1.1.1.213 | MAHDIM_01965 | -
Androsterone:NADP+ oxidoreductase | NADP + Androsterone ⇌ H+ + NADPH + Androstanedione | cytosol | 1.1.1.213 | MAHDIM_01965 | -
3alpha,7alpha-Dihydroxy-5beta-cholestane:NAD+ oxidoreductase (B-specific) | NAD + 5beta-Cholestane-3alpha,7alpha-diol ⇌ H+ + NADH + 7alpha-Hydroxy-5beta-cholestan-3-one | cytosol | 1.1.1.213 | MAHDIM_01965 | -
3alpha,7alpha-Dihydroxy-5beta-cholestane:NADP+ oxidoreductase (B-specific) | NADP + 5beta-Cholestane-3alpha,7alpha-diol ⇌ H+ + NADPH + 7alpha-Hydroxy-5beta-cholestan-3-one | cytosol | 1.1.1.213 | MAHDIM_01965 | -
3alpha,7alpha,12alpha-Trihydroxy-5beta-cholestane:NAD+ oxidoreductase (B-specific) | NAD + 3alpha,7alpha,12alpha-Trihydroxycoprostane ⇌ H+ + NADH + 7alpha,12alpha-Dihydroxy-5beta-cholestan-3-one | cytosol | 1.1.1.213 | MAHDIM_01965 | -
3alpha,7alpha,12alpha-Trihydroxy-5beta-cholestane:NADP+ oxidoreductase (B-specific) | NADP + 3alpha,7alpha,12alpha-Trihydroxycoprostane ⇌ H+ + NADPH + 7alpha,12alpha-Dihydroxy-5beta-cholestan-3-one | cytosol | 1.1.1.213 | MAHDIM_01965 | -